Reactions with no subsystem in an organism or community that the file does not name (part 13 of 64)
Subsystem of carveme_com (YunliEricHsieh/IMIC), a genome-scale metabolic model of an organism or community that the file does not name. It holds 20797 reactions and 10497 genes.

reaction | equation | compartment | EC | gene rule | PMID
MNXR155395_c8_r | MNXM1104173 → MNXM1094270 | cytosol_8 | - | HLX50_19090 | -
MNXR105373_c8_r | H2O + MNXM1104173 → MNXM1104726 | cytosol_8 | - | none (spontaneous) | -
MNXR105373_c8 | MNXM1104726 → H2O + MNXM1104173 | cytosol_8 | - | HLX50_10780 | -
MNXR188207_c8 | MNXM8 + MNXM1104726 → MNXM1 + MNXM10 + MNXM1103776 | cytosol_8 | - | HLX50_22870 | -
MNXR159070_c8 | MNXM727276 + MNXM1091892 → MNXM1104266 + MNXM1093130 | cytosol_8 | - | HLX50_21705 or (HLX50_10025 and HLX50_21705) | -
MNXR159071_c8 | MNXM727276 + MNXM1091884 → MNXM1104266 + MNXM1094266 | cytosol_8 | - | HLX50_08265 or HLX50_18875 or HLX50_21255 or HLX50_23010 or HLX50_24605 or (HLX50_19955 and HLX50_19960 and HLX50_19965 and HLX50_19970 and HLX50_19975 and HLX50_19980) | -
MNXR190496_c8 | MNXM727276 + MNXM1104585 → MNXM1104266 + MNXM1106156 | cytosol_8 | - | HLX50_12670 | -
MNXR188437_c8 | MNXM727276 + MNXM8 + MNXM305 → MNXM13 + MNXM10 + MNXM1106156 | cytosol_8 | - | HLX50_02495 | -
MNXR188441_c8 | MNXM727276 + MNXM8 + MNXM244 → MNXM13 + MNXM10 + MNXM1104266 | cytosol_8 | - | HLX50_19845 | -
MNXR188587_c8 | MNXM727276 + MNXM8 + MNXM732866 → MNXM13 + MNXM10 + MNXM1104531 | cytosol_8 | - | - | -
MNXR102241_c8 | MNXM727276 + MNXM735198 → MNXM1104266 + MNXM739676 | cytosol_8 | - | HLX50_07905 or HLX50_19615 | -
MNXR97357_c8 | H2O + MNXM739676 → MNXM1104364 | cytosol_8 | - | HLX50_01015 or HLX50_16205 | -
MNXR97357_c8_r | MNXM1104364 → H2O + MNXM739676 | cytosol_8 | - | HLX50_10080 | -
MNXR189770_c8 | MNXM727276 + MNXM3 + MNXM737265 → MNXM11 + MNXM728294 + MNXM1104563 | cytosol_8 | - | - | -
MNXR188663_c8 | H2O + MNXM1104563 → MNXM1 + MNXM727276 + MNXM737265 | cytosol_8 | - | - | -
MNXR145554_c8_r | MNXM727276 + MNXM731937 → MNXM740692 + MNXM1106093 | cytosol_8 | - | HLX50_11720 | -
MNXR145554_c8 | MNXM740692 + MNXM1106093 → MNXM727276 + MNXM731937 | cytosol_8 | - | HLX50_12125 or HLX50_19575 or HLX50_21120 | -
MNXR188826_c8_r | MNXM727276 + MNXM418 → MNXM1104266 + MNXM737787 | cytosol_8 | - | HLX50_15205 | -
MNXR103268_c8 | MNXM737787 + MNXM736325 → MNXM1 + MNXM1103302 + MNXM7664 | cytosol_8 | - | - | -
MNXR103270_c8 | MNXM737787 + MNXM736316 → MNXM1 + MNXM1103302 + MNXM7660 | cytosol_8 | - | HLX50_09945 or HLX50_15295 or HLX50_19845 or HLX50_20795 | -
MNXR146410_c8 | MNXM737787 → MNXM729302 + MNXM23 | cytosol_8 | - | HLX50_04270 or HLX50_22380 | -
MNXR146597_c8 | MNXM737787 + MNXM735090 → H2O + MNXM741553 | cytosol_8 | - | HLX50_21350 | -
MNXR146599_c8 | MNXM20 + MNXM741553 → MNXM741173 + MNXM315 | cytosol_8 | - | HLX50_21350 | -
MNXR146599_c8_r | MNXM741173 + MNXM315 → MNXM20 + MNXM741553 | cytosol_8 | - | HLX50_12035 | -
MNXR148082_c8 | MNXM20 + MNXM733010 → MNXM741173 + MNXM894 | cytosol_8 | - | HLX50_11325 | -
MNXR145080_c8 | MNXM3 + MNXM741173 + MNXM90886 → MNXM11 + MNXM728294 + MNXM731032 | cytosol_8 | - | HLX50_02685 | -
MNXR95852_c8 | MNXM741173 + MNXM1456 → MNXM20 + MNXM1482 | cytosol_8 | - | HLX50_16180 | -
MNXR100642_c8 | H2O + MNXM1482 → MNXM9 + MNXM1281 | cytosol_8 | - | HLX50_20295 | -
MNXR100587_c8 | 2 MNXM8 + H2O + MNXM1281 → 3 MNXM1 + 2 MNXM10 + MNXM1107769 | cytosol_8 | - | HLX50_01620 and HLX50_08500 and HLX50_08505 | -
MNXR191119_c8 | MNXM1107769 → MNXM729302 + MNXM1108291 | cytosol_8 | - | HLX50_24330 | -
MNXR192047_c8 | H2O + MNXM1108291 → MNXM741299 | cytosol_8 | - | HLX50_14025 or HLX50_16305 | -
MNXR95027_c8 | H2O + MNXM741299 → MNXM148372 | cytosol_8 | - | HLX50_08040 | -
MNXR101943_c8 | H2O + MNXM148372 → MNXM741173 + MNXM1231 | cytosol_8 | - | HLX50_01615 or HLX50_01620 or HLX50_19845 or (HLX50_01610 and HLX50_01620) | -
MNXR99615_c8 | H2O + MNXM1231 → MNXM729302 + MNXM39 | cytosol_8 | - | HLX50_21830 | -
MNXR159739_c8 | MNXM741173 + MNXM1094062 → MNXM1 + MNXM9 + MNXM1093415 | cytosol_8 | - | HLX50_06375 and HLX50_08375 and HLX50_08360 and HLX50_08370 and HLX50_08805 and HLX50_23105 | -
MNXR155672_c8 | MNXM8 + H2O + MNXM1093415 → MNXM20 + MNXM1 + MNXM10 + MNXM741395 | cytosol_8 | - | HLX50_20115 | -
MNXR190730_c8 | MNXM20 + MNXM728337 → MNXM741173 + MNXM1103447 | cytosol_8 | - | HLX50_02965 | -
MNXR190730_c8_r | MNXM741173 + MNXM1103447 → MNXM20 + MNXM728337 | cytosol_8 | - | HLX50_12195 | -
MNXR126234_c8 | MNXM20 + MNXM741664 → MNXM741173 + MNXM730221 | cytosol_8 | - | HLX50_07650 | -
MNXR102169_c8 | MNXM741173 + MNXM1514 → MNXM20 + MNXM759 | cytosol_8 | - | HLX50_04695 or HLX50_21155 | -
MNXR104301_c8 | MNXM20 + MNXM729177 → MNXM741173 + MNXM1563 | cytosol_8 | - | HLX50_23955 | -
MNXR102221_c8 | MNXM741173 + MNXM817 → MNXM730 + MNXM741175 | cytosol_8 | - | HLX50_11705 | -
MNXR102221_c8_r | MNXM730 + MNXM741175 → MNXM741173 + MNXM817 | cytosol_8 | - | - | -
MNXR162393_c8 | MNXM741173 + MNXM541 → MNXM20 + MNXM1094062 | cytosol_8 | - | HLX50_09795 | -
MNXR162386_c8 | H2O + MNXM1094062 → MNXM9 + MNXM737787 | cytosol_8 | - | HLX50_08670 | -
MNXR95160_c8_r | MNXM20 + MNXM268 → MNXM263 + MNXM741173 | cytosol_8 | - | HLX50_07205 | -
MNXR95923_c8 | MNXM741173 + MNXM276 → MNXM20 + MNXM738804 | cytosol_8 | - | - | -
MNXR102169_c8_r | MNXM20 + MNXM759 → MNXM741173 + MNXM1514 | cytosol_8 | - | - | -
MNXR137140_c8_r | MNXM29 + MNXM741173 → H2O + MNXM8667 | cytosol_8 | - | - | -
MNXR137140_c8 | H2O + MNXM8667 → MNXM29 + MNXM741173 | cytosol_8 | - | HLX50_07235 or HLX50_22625 | -
MNXR154653_c8_r | MNXM29 + MNXM37 → H2O + MNXM1093059 | cytosol_8 | - | HLX50_00955 | -
MNXR154653_c8 | H2O + MNXM1093059 → MNXM29 + MNXM37 | cytosol_8 | - | HLX50_01180 or HLX50_22505 | -
MNXR188117_c8_r | H2O + MNXM29 + MNXM1102150 → MNXM1103936 + MNXM737787 | cytosol_8 | - | HLX50_03230 or HLX50_07465 | -
MNXR104361_c8_r | MNXM29 + MNXM392 → MNXM737787 + MNXM69 | cytosol_8 | - | none (spontaneous) | -
MNXR95843_c8 | MNXM337 + MNXM37 → MNXM1 + MNXM741173 + MNXM23 + MNXM188 | cytosol_8 | - | HLX50_06175 | -
MNXR192556_c8_r | MNXM741173 + MNXM46 → MNXM20 + MNXM1108206 | cytosol_8 | - | - | -
MNXR96091_c8 | MNXM1108206 + MNXM232 → MNXM1 + MNXM191 + MNXM599 | cytosol_8 | - | HLX50_21555 | -
MNXR103400_c8 | MNXM77 + MNXM599 → 2 H2O + MNXM9 + MNXM555 | cytosol_8 | - | HLX50_20300 | -
MNXR96094_c8 | MNXM735438 + MNXM1108206 → MNXM1 + MNXM732620 + MNXM599 | cytosol_8 | - | HLX50_19200 | -
MNXR192576_c8 | MNXM3 + MNXM1108206 + MNXM737371 → MNXM1 + MNXM9 + MNXM40333 + MNXM1104647 | cytosol_8 | - | HLX50_08505 or (HLX50_01620 and HLX50_08500 and HLX50_08505) | -
MNXR189171_c8 | MNXM1104647 → MNXM737340 + MNXM1103365 | cytosol_8 | - | HLX50_07405 or HLX50_17060 | -
MNXR189171_c8_r | MNXM737340 + MNXM1103365 → MNXM1104647 | cytosol_8 | - | HLX50_20975 | -
MNXR99705_c8 | H2O + MNXM737340 → MNXM1107192 | cytosol_8 | - | HLX50_10100 or HLX50_19505 | -
MNXR101439_c8 | MNXM8 + MNXM1107192 → MNXM1 + MNXM10 + MNXM46 | cytosol_8 | - | HLX50_10790 | -
MNXR101440_c8 | MNXM232 + MNXM1107192 → MNXM46 + MNXM191 | cytosol_8 | - | HLX50_22880 | -
MNXR101441_c8 | MNXM509 + MNXM1107192 → MNXM223 + MNXM46 | cytosol_8 | - | HLX50_02140 | -
MNXR99705_c8_r | MNXM1107192 → H2O + MNXM737340 | cytosol_8 | - | HLX50_22460 | -
MNXR138059_c8_r | MNXM737340 + MNXM739527 → MNXM722743 | cytosol_8 | - | HLX50_19530 or HLX50_23205 | -
MNXR138059_c8 | MNXM722743 → MNXM737340 + MNXM739527 | cytosol_8 | - | HLX50_04190 | -
MNXR106586_c8 | MNXM739527 → MNXM1552 | cytosol_8 | - | - | -
MNXR106586_c8_r | MNXM1552 → MNXM739527 | cytosol_8 | - | HLX50_16785 | -
MNXR190870_c8_r | MNXM40333 + MNXM1102191 → MNXM3 + MNXM1103302 | cytosol_8 | - | HLX50_22355 | -
MNXR95433_c8 | MNXM3 + MNXM704 → MNXM1 + MNXM40333 + MNXM266 | cytosol_8 | - | HLX50_19485 | -
MNXR97053_c8 | MNXM3 + MNXM266 → MNXM40333 + MNXM411 | cytosol_8 | - | HLX50_19915 | -
MNXR97053_c8_r | MNXM40333 + MNXM411 → MNXM3 + MNXM266 | cytosol_8 | - | HLX50_22065 | -
MNXR102033_c8 | H2O + MNXM266 → MNXM9 + MNXM704 | cytosol_8 | - | HLX50_20455 or HLX50_22930 | -
MNXR190579_c8 | MNXM3 + MNXM877 + MNXM1697 → MNXM1 + MNXM9 + MNXM40333 + MNXM1104880 | cytosol_8 | - | HLX50_04895 | -
MNXR97804_c8_r | MNXM40333 + MNXM152 → MNXM3 + MNXM257 | cytosol_8 | - | HLX50_09930 or HLX50_22870 | -
MNXR97804_c8 | MNXM3 + MNXM257 → MNXM40333 + MNXM152 | cytosol_8 | - | HLX50_08465 or HLX50_19205 | -
MNXR101937_c8 | MNXM3 + MNXM152 → MNXM40333 + MNXM394 | cytosol_8 | - | HLX50_04530 | -
MNXR101937_c8_r | MNXM40333 + MNXM394 → MNXM3 + MNXM152 | cytosol_8 | - | HLX50_21090 | -
MNXR95444_c8 | MNXM3 → MNXM11 + MNXM243 | cytosol_8 | - | HLX50_02790 and HLX50_07755 | -
MNXR95886_c8 | H2O + MNXM243 → MNXM1 + MNXM728294 | cytosol_8 | - | HLX50_04795 or HLX50_19435 or (HLX50_04795 and HLX50_19435) | -
MNXR111053_c8 | MNXM3 + MNXM60 + MNXM1105983 → MNXM1 + MNXM9 + MNXM40333 + MNXM728322 | cytosol_8 | - | HLX50_00195 or HLX50_08090 or HLX50_08095 | -
MNXR190718_c8_r | MNXM40333 + MNXM1103553 → MNXM3 + MNXM1103285 | cytosol_8 | - | HLX50_19485 or HLX50_21900 | -
MNXR188121_c8_r | MNXM1103285 + MNXM735047 → MNXM286 + MNXM1101285 | cytosol_8 | - | HLX50_00955 | -
MNXR101940_c8_r | MNXM40333 + MNXM286 → MNXM3 + MNXM735047 | cytosol_8 | - | HLX50_21840 or (HLX50_21835 and HLX50_21840) | -
MNXR190176_c8 | MNXM3 + MNXM1105881 → MNXM1 + MNXM40333 + MNXM1105998 | cytosol_8 | - | HLX50_06125 | -
MNXR188501_c8_r | MNXM40333 + MNXM1101474 → MNXM3 + MNXM1102128 | cytosol_8 | - | HLX50_21900 | -
MNXR146332_c8 | MNXM741334 + MNXM1102128 → H2O + MNXM729076 + MNXM572 | cytosol_8 | - | HLX50_06065 | -
MNXR101932_c8 | H2O + MNXM572 → MNXM1 + MNXM9 + MNXM234 | cytosol_8 | - | HLX50_19485 or HLX50_21900 | -
MNXR102028_c8 | H2O + MNXM234 → MNXM9 + MNXM492 | cytosol_8 | - | HLX50_10805 or HLX50_19130 | -
MNXR97817_c8 | MNXM3 + MNXM492 → MNXM1 + MNXM40333 + MNXM234 | cytosol_8 | - | HLX50_04290 | -
MNXR188916_c8 | MNXM234 + MNXM1102150 → MNXM281 + MNXM257 | cytosol_8 | - | - | -
MNXR102035_c8 | H2O + MNXM257 → MNXM9 + MNXM420 | cytosol_8 | - | HLX50_11275 or HLX50_12415 or HLX50_20410 or HLX50_20455 or HLX50_23135 or (HLX50_12415 and HLX50_22715) | -
MNXR104885_c8 | MNXM3 + MNXM420 → MNXM1 + MNXM40333 + MNXM257 | cytosol_8 | - | HLX50_24075 | -
MNXR188503_c8_r | MNXM40333 + MNXM1103718 → MNXM3 + MNXM1102191 | cytosol_8 | - | HLX50_04530 | -
MNXR146330_c8 | MNXM741333 + MNXM1102191 → H2O + MNXM729075 + MNXM411 | cytosol_8 | - | HLX50_04830 or HLX50_23185 | -
MNXR152984_c8 | H2O + MNXM3 + MNXM90585 → MNXM1 + MNXM40333 + MNXM729216 | cytosol_8 | - | HLX50_04785 or HLX50_07255 | -
MNXR96118_c8_r | MNXM40333 + MNXM344 → MNXM3 + MNXM436 | cytosol_8 | - | none (spontaneous) | -
MNXR96485_c8 | H2O + 2 MNXM3 + MNXM60 + MNXM37 → 2 MNXM1 + MNXM9 + 2 MNXM40333 + MNXM741173 + MNXM138 | cytosol_8 | - | HLX50_00720 | -
MNXR102137_c8 | MNXM741175 + MNXM138 → MNXM1 + MNXM9 + MNXM732471 | cytosol_8 | - | HLX50_07960 | -
MNXR101938_c8_r | MNXM40333 + MNXM452 → MNXM3 + MNXM572 | cytosol_8 | - | none (spontaneous) | -
MNXR96117_c8 | MNXM3 + MNXM432 → MNXM40333 + MNXM735047 | cytosol_8 | - | HLX50_14975 | -
MNXR101939_c8_r | MNXM40333 + MNXM360 → MNXM3 + MNXM411 | cytosol_8 | - | HLX50_06920 | -
MNXR97091_c8 | MNXM3 + MNXM4939 → MNXM1 + MNXM40333 + MNXM90509 | cytosol_8 | - | HLX50_19275 | -
MNXR189751_c8_r | MNXM40333 + MNXM1103428 → MNXM3 + MNXM1104559 | cytosol_8 | - | HLX50_07960 | -
MNXR97092_c8 | MNXM2902 + MNXM3 → MNXM1 + MNXM40333 + MNXM737414 | cytosol_8 | - | HLX50_04635 or HLX50_19300 | -
MNXR191159_c8_r | MNXM40333 + MNXM1108073 → MNXM3 + MNXM727604 | cytosol_8 | - | HLX50_01565 or HLX50_04925 | -
MNXR97093_c8 | MNXM3 + MNXM4940 → MNXM1 + MNXM40333 + MNXM90512 | cytosol_8 | - | HLX50_04630 | -
MNXR162300_c8_r | 47 MNXM40333 + MNXM1094021 → 47 MNXM3 + MNXM332 | cytosol_8 | - | HLX50_24370 | -
MNXR162300_c8 | 47 MNXM3 + MNXM332 → 47 MNXM40333 + MNXM1094021 | cytosol_8 | - | - | -
MNXR188974_c8_r | MNXM40333 + MNXM1102128 → MNXM3 + MNXM1104823 | cytosol_8 | - | HLX50_07360 or HLX50_22685 | -
MNXR97094_c8 | MNXM3132 + MNXM3 → MNXM1 + MNXM40333 + MNXM731668 | cytosol_8 | - | HLX50_20115 | -
MNXR105160_c8_r | MNXM40333 + MNXM572 → MNXM3 + MNXM234 | cytosol_8 | - | - | -
MNXR105160_c8 | MNXM3 + MNXM234 → MNXM40333 + MNXM572 | cytosol_8 | - | HLX50_12035 | -
MNXR101938_c8 | MNXM3 + MNXM572 → MNXM40333 + MNXM452 | cytosol_8 | - | HLX50_04530 | -
MNXR97822_c8 | H2O + MNXM452 → MNXM1 + MNXM11 + MNXM234 | cytosol_8 | - | HLX50_09930 or HLX50_22870 | -
MNXR97097_c8 | MNXM3 + MNXM3774 → MNXM1 + MNXM40333 + MNXM90510 | cytosol_8 | - | HLX50_20115 | -
MNXR102353_c8 | H2O + MNXM90510 → MNXM9 + MNXM3774 | cytosol_8 | - | HLX50_09530 | -
MNXR97098_c8 | MNXM4217 + MNXM3 → MNXM1 + MNXM40333 + MNXM737489 | cytosol_8 | - | HLX50_20115 | -
MNXR97100_c8 | MNXM3775 + MNXM3 → MNXM1 + MNXM40333 + MNXM90511 | cytosol_8 | - | HLX50_10430 or HLX50_20115 | -
MNXR153326_c8 | MNXM3 + MNXM736654 → MNXM40333 + MNXM436 | cytosol_8 | - | HLX50_05525 | -
MNXR153330_c8 | MNXM3 + MNXM647 → MNXM1 + MNXM40333 + MNXM736654 | cytosol_8 | - | - | -
MNXR145799_c8 | H2O + MNXM736654 → MNXM9 + MNXM647 | cytosol_8 | - | HLX50_04495 | -
MNXR99538_e8 | 2 Citrate [extracellular space] + Iron (Fe3+) [extracellular space] + H2O [cytosol_8] + MNXM3 [cytosol_8] → MNXM1 [cytosol_8] + MNXM9 [cytosol_8] + MNXM40333 [cytosol_8] + 2 MNXM1107753 [cytosol_8] + MNXM726712 [cytosol_8] | several | - | - | -
MNXR147510_c8 | MNXM3 + MNXM1104787 → MNXM1 + MNXM40333 + MNXM1106095 | cytosol_8 | - | HLX50_04815 or HLX50_11290 or HLX50_12875 | -
MNXR188265_c8 | MNXM3 + MNXM1102163 → 2 MNXM1 + MNXM40333 + MNXM77 + MNXM244 | cytosol_8 | - | HLX50_09260 or HLX50_12095 | -
MNXR95764_c8 | H2O + MNXM77 → MNXM9 + MNXM460 | cytosol_8 | - | HLX50_07405 or HLX50_17060 | -
MNXR97364_c8 | MNXM73 + MNXM460 → MNXM23 + MNXM77 | cytosol_8 | - | HLX50_08790 | -
MNXR101551_c8 | MNXM77 → MNXM9 + MNXM310 | cytosol_8 | - | HLX50_18850 | -
MNXR100355_c8 | MNXM310 + MNXM490899 → MNXM1093274 | cytosol_8 | - | HLX50_22610 | -
MNXR100353_c8 | H2O + MNXM1093274 → MNXM1 + MNXM731834 + MNXM490899 | cytosol_8 | - | HLX50_06125 | -
MNXR101009_c8 | MNXM8 + MNXM490899 + MNXM909 → MNXM1 + MNXM10 + MNXM1093274 | cytosol_8 | - | HLX50_21235 and HLX50_21240 and HLX50_21245 | -
MNXR146396_c8 | 2 MNXM490899 + MNXM732925 → MNXM1 + MNXM738068 + MNXM726339 + MNXM729383 | cytosol_8 | - | HLX50_09945 or (HLX50_09555 and HLX50_09560 and HLX50_09565) or (HLX50_09550 and HLX50_09555 and HLX50_09560 and HLX50_09565) | -
MNXR138195_c8 | MNXM738068 → MNXM1105732 + MNXM1107418 | cytosol_8 | - | HLX50_21375 | -
MNXR152930_c8 | MNXM739518 + MNXM738068 → MNXM1 + MNXM26 + MNXM319 | cytosol_8 | - | HLX50_00165 or HLX50_06760 or HLX50_14710 or HLX50_22725 or (HLX50_06760 and HLX50_10445) or (HLX50_10445 and HLX50_14710) | -
MNXR97012_c8 | H2O + MNXM319 → MNXM729302 + MNXM159 + MNXM738068 | cytosol_8 | - | HLX50_17215 | -
MNXR188696_c8 | MNXM738068 + MNXM1103718 + MNXM735771 → MNXM1 + MNXM11 + MNXM1103302 + MNXM730898 | cytosol_8 | - | HLX50_08260 | -
MNXR103120_c8 | MNXM3 + MNXM738068 + MNXM735771 → MNXM1 + MNXM11 + MNXM728294 + MNXM730898 | cytosol_8 | - | HLX50_07375 | -
MNXR104380_c8 | MNXM738068 + MNXM820 → MNXM25 + MNXM1 + MNXM319 | cytosol_8 | - | HLX50_09550 and HLX50_09555 and HLX50_09560 and HLX50_09565 | -
MNXR96469_c8 | H2O + MNXM319 → MNXM729302 + MNXM23 + MNXM123 | cytosol_8 | - | - | -
MNXR101039_c8 | MNXM731834 + MNXM232 → MNXM23 + MNXM191 | cytosol_8 | - | HLX50_21980 or (HLX50_21980 and HLX50_21985) | -
MNXR106430_c8 | MNXM8 + H2O + MNXM310 → 2 MNXM1 + MNXM10 + MNXM23 | cytosol_8 | - | - | -
MNXR146573_c8 | MNXM77 → MNXM739945 | cytosol_8 | - | HLX50_16305 | -
MNXR146573_c8_r | MNXM739945 → MNXM77 | cytosol_8 | - | HLX50_10080 or HLX50_20130 | -
MNXR191073_c8_r | MNXM435 + MNXM77 → MNXM1104787 | cytosol_8 | - | HLX50_21555 | -
MNXR191073_c8 | MNXM1104787 → MNXM435 + MNXM77 | cytosol_8 | - | HLX50_17305 or HLX50_19265 or HLX50_21940 | -
MNXR100310_c8 | MNXM8 + H2O + MNXM435 → 2 MNXM1 + MNXM10 + MNXM732052 | cytosol_8 | - | HLX50_02960 | -
MNXR146784_c8_r | MNXM77 + MNXM258 → MNXM507505 | cytosol_8 | - | HLX50_20590 | -
MNXR146784_c8 | MNXM507505 → MNXM77 + MNXM258 | cytosol_8 | - | HLX50_12110 or HLX50_21940 | -
MNXR146555_c8 | MNXM258 + MNXM186 → MNXM1107898 + MNXM739945 | cytosol_8 | - | none (spontaneous) | -
MNXR101882_c8 | MNXM8 + MNXM3 → MNXM1 + MNXM5 + MNXM40333 | cytosol_8 | - | HLX50_08820 | -
MNXR190938_c8 | H2O + MNXM3 + MNXM37 + MNXM1103300 → MNXM1 + MNXM8 + MNXM11 + MNXM728294 + MNXM741173 | cytosol_8 | - | HLX50_01280 or HLX50_09115 | -
MNXR100288_c8_r | MNXM741173 → MNXM331 | cytosol_8 | - | HLX50_06125 | -
MNXR100288_c8 | MNXM331 → MNXM741173 | cytosol_8 | - | HLX50_16305 or (HLX50_16300 and HLX50_16305) | -
MNXR148082_c8_r | MNXM741173 + MNXM894 → MNXM20 + MNXM733010 | cytosol_8 | - | - | -
MNXR146662_c8 | MNXM3 + MNXM331 + MNXM732162 → MNXM1 + MNXM9 + MNXM40333 + MNXM741611 | cytosol_8 | - | - | -
MNXR105013_c8 | MNXM3 + MNXM529 + MNXM741611 → MNXM1 + MNXM9 + MNXM40333 + MNXM1446 | cytosol_8 | - | HLX50_09245 or HLX50_21235 | -
MNXR96237_c8 | MNXM8 + H2O + MNXM457 → 2 MNXM1 + MNXM10 + MNXM289 | cytosol_8 | - | - | -
MNXR168728_c8 | MNXM735438 + H2O + MNXM289 → MNXM732620 + MNXM736417 + MNXM464 | cytosol_8 | - | - | -
MNXR96697_c8 | MNXM8 + MNXM90 → MNXM1 + MNXM10 + MNXM457 | cytosol_8 | - | - | -
MNXR96812_c8 | MNXM8 + MNXM880 → MNXM1 + MNXM10 + MNXM858 | cytosol_8 | - | HLX50_00395 | -
MNXR96813_c8 | MNXM8 + H2O + MNXM858 → 2 MNXM1 + MNXM10 + MNXM573 | cytosol_8 | - | HLX50_21670 | -
MNXR155356_c8 | MNXM8 + MNXM1105737 → MNXM1 + MNXM10 + MNXM1092867 | cytosol_8 | - | HLX50_09930 or HLX50_22870 | -
MNXR97816_c8 | MNXM8 + MNXM506 → MNXM1 + MNXM10 + MNXM158 | cytosol_8 | - | HLX50_04290 | -
MNXR157533_c8 | MNXM8 + MNXM1093004 → MNXM216 + MNXM1093002 | cytosol_8 | - | HLX50_19235 | -
MNXR157537_c8 | H2O + MNXM1093002 → MNXM1 + MNXM1104545 + MNXM1093004 | cytosol_8 | - | HLX50_19235 | -
MNXR152012_c8 | H2O + MNXM1104545 → 2 MNXM1 + MNXM728294 + MNXM1104056 | cytosol_8 | - | HLX50_03910 or HLX50_09100 | -
MNXR189650_c8 | MNXM8 + MNXM1105912 → MNXM1 + MNXM10 + MNXM1103802 | cytosol_8 | - | HLX50_22870 | -
MNXR158014_c8 | MNXM8 + MNXM1091847 → MNXM1 + MNXM10 + MNXM1091919 | cytosol_8 | - | HLX50_22870 | -
MNXR158015_c8 | MNXM8 + MNXM1091799 → MNXM1 + MNXM10 + MNXM1091888 | cytosol_8 | - | HLX50_22870 | -
MNXR158016_c8 | MNXM8 + MNXM1091845 → MNXM1 + MNXM10 + MNXM1091917 | cytosol_8 | - | HLX50_22870 | -
MNXR158017_c8 | MNXM8 + MNXM1091778 → MNXM1 + MNXM10 + MNXM1091872 | cytosol_8 | - | HLX50_22870 | -
MNXR158018_c8 | MNXM8 + MNXM1091822 → MNXM1 + MNXM10 + MNXM1091902 | cytosol_8 | - | HLX50_22870 | -
MNXR158019_c8 | MNXM8 + MNXM1091801 → MNXM1 + MNXM10 + MNXM1091890 | cytosol_8 | - | HLX50_22870 | -
MNXR158020_c8 | MNXM8 + MNXM1091773 → MNXM1 + MNXM10 + MNXM1091869 | cytosol_8 | - | HLX50_22870 | -
MNXR158021_c8 | MNXM8 + MNXM1091835 → MNXM1 + MNXM10 + MNXM1091910 | cytosol_8 | - | HLX50_22870 | -
MNXR158022_c8 | MNXM8 + MNXM1091800 → MNXM1 + MNXM10 + MNXM1091889 | cytosol_8 | - | HLX50_22870 | -
MNXR158023_c8 | MNXM8 + MNXM1091806 → MNXM1 + MNXM10 + MNXM1091892 | cytosol_8 | - | HLX50_22870 | -
MNXR188200_c8 | MNXM8 + MNXM1104721 → MNXM1 + MNXM10 + MNXM1104699 | cytosol_8 | - | HLX50_22870 | -
MNXR158024_c8 | MNXM8 + MNXM1091795 → MNXM1 + MNXM10 + MNXM1091884 | cytosol_8 | - | HLX50_22870 | -
MNXR158025_c8 | MNXM8 + MNXM1091791 → MNXM1 + MNXM10 + MNXM1091880 | cytosol_8 | - | HLX50_22870 | -
MNXR158027_c8 | MNXM8 + MNXM1091781 → MNXM1 + MNXM10 + MNXM1091873 | cytosol_8 | - | HLX50_05525 | -
MNXR145162_c8 | MNXM8 + MNXM1104724 → MNXM1 + MNXM10 + MNXM1093448 | cytosol_8 | - | - | -
MNXR192518_c8 | MNXM8 + MNXM1106166 → MNXM1 + MNXM10 + MNXM1104713 | cytosol_8 | - | HLX50_09930 or HLX50_12185 or HLX50_12190 | -
MNXR188212_c8 | MNXM8 + MNXM1103315 → MNXM1 + MNXM10 + MNXM1104572 | cytosol_8 | - | HLX50_06460 | -
MNXR188253_c8 | MNXM8 + H2O + MNXM1101868 → MNXM1 + MNXM10 + MNXM1104385 | cytosol_8 | - | HLX50_12795 or HLX50_12880 | -
MNXR188525_c8 | H2O + MNXM1104385 → MNXM9 + MNXM1103769 | cytosol_8 | - | HLX50_10805 or HLX50_19130 | -
MNXR189024_c8 | H2O + MNXM1103769 → MNXM1108051 + MNXM174 | cytosol_8 | - | - | -
MNXR146739_c8 | MNXM8 + H2O + MNXM174 → MNXM1 + MNXM10 + MNXM1105965 | cytosol_8 | - | HLX50_18345 or HLX50_22210 | -
MNXR146721_c8 | MNXM735438 + H2O + MNXM1105965 → MNXM1 + MNXM732620 + MNXM1137 | cytosol_8 | - | HLX50_09930 or HLX50_22870 | -
MNXR100652_c8 | H2O + MNXM1137 → MNXM1805 | cytosol_8 | - | - | -
MNXR100652_c8_r | MNXM1805 → H2O + MNXM1137 | cytosol_8 | - | - | -
MNXR189022_c8 | MNXM1104453 + MNXM174 → MNXM11 + MNXM1104385 | cytosol_8 | - | HLX50_21145 | -
MNXR100878_c8 | MNXM8 + MNXM741109 → MNXM1 + MNXM10 + MNXM1602 | cytosol_8 | - | HLX50_05525 | -
MNXR101339_c8 | MNXM8 + MNXM1608 → MNXM13 + MNXM10 + MNXM23 | cytosol_8 | - | HLX50_04815 | -
MNXR188458_c8 | MNXM8 + MNXM1102150 → MNXM10 + MNXM511 | cytosol_8 | - | HLX50_23930 | -
MNXR188456_c8_r | MNXM738702 + MNXM511 → MNXM5 + MNXM1102150 | cytosol_8 | - | - | -
MNXR145755_c8 | MNXM8 + H2O → 2 MNXM1 + MNXM728294 + MNXM355 | cytosol_8 | - | HLX50_20440 | -
MNXR101898_c8 | MNXM738702 + MNXM8 → MNXM10 + MNXM5 | cytosol_8 | - | HLX50_01280 | -
MNXR102439_c8 | MNXM8 + MNXM759 + MNXM622 → MNXM13 + MNXM1 + MNXM10 + 2 H2O + MNXM9 + MNXM454 | cytosol_8 | - | HLX50_07905 or HLX50_09220 or HLX50_19615 | -
MNXR102438_c8 | MNXM735438 + MNXM454 → MNXM732620 + MNXM161 | cytosol_8 | - | HLX50_07905 or HLX50_09220 or HLX50_19615 | -
MNXR102527_c8 | MNXM8 + MNXM727604 → MNXM1 + MNXM10 + MNXM541 | cytosol_8 | - | HLX50_07905 or HLX50_09220 or HLX50_19615 | -
MNXR145234_c8 | MNXM8 + 2 H2O + MNXM848 → MNXM1 + MNXM10 + MNXM733010 | cytosol_8 | - | HLX50_02720 | -
MNXR146103_c8 | MNXM8 + MNXM737312 → MNXM13 + MNXM153 + MNXM10 | cytosol_8 | - | - | -
MNXR146427_c8 | MNXM8 + MNXM739346 → MNXM1 + MNXM10 + MNXM740871 | cytosol_8 | - | - | -
MNXR146433_c8 | MNXM726711 + MNXM740871 → 3 MNXM1 + MNXM1104857 | cytosol_8 | - | HLX50_02140 | -
MNXR192398_c8_r | MNXM8 + MNXM1107675 → MNXM1 + MNXM10 + MNXM1106 | cytosol_8 | - | HLX50_04190 | -
MNXR160220_c8_r | MNXM8 + H2O + MNXM1093976 → MNXM735438 + MNXM10 + MNXM1093688 | cytosol_8 | - | HLX50_20660 | -
MNXR190541_c8 | MNXM735438 + 2 MNXM1105985 → 2 H2O + 2 MNXM1104649 | cytosol_8 | - | HLX50_07205 | -
MNXR145006_c8 | MNXM735438 + H2O + MNXM731265 → MNXM732620 + MNXM729302 + MNXM1378 | cytosol_8 | - | HLX50_20970 or HLX50_20975 | -
MNXR107370_c8 | MNXM735438 + MNXM684 → MNXM1 + MNXM732620 + MNXM748 | cytosol_8 | - | HLX50_22610 | -
MNXR159783_c8 | MNXM735438 + MNXM1107623 + MNXM218 → 6 MNXM1 + MNXM75 + MNXM1105927 + MNXM107 | cytosol_8 | - | HLX50_05245 | -
MNXR192003_c8 | 2 MNXM735438 + MNXM738702 + 2 MNXM1107902 → MNXM1 + MNXM5 + 2 MNXM732398 | cytosol_8 | - | HLX50_10805 or HLX50_19130 or HLX50_19660 | -
MNXR102461_c8 | MNXM735438 + H2O + MNXM660 → MNXM732620 + MNXM729302 + MNXM473 | cytosol_8 | - | HLX50_21145 | -
MNXR104272_c8 | MNXM735438 + H2O + MNXM300 → MNXM732620 + MNXM29 + MNXM736417 | cytosol_8 | - | HLX50_02790 and HLX50_07755 | -
MNXR153054_c8 | H2O + MNXM3 → MNXM1 + MNXM9 + MNXM40333 | cytosol_8 | - | HLX50_07995 or HLX50_19460 | -
MNXR145807_c8 | H2O + MNXM3 → MNXM1 + MNXM11 + MNXM728294 | cytosol_8 | - | HLX50_20280 | -
MNXR138674_c8 | 2 H2O + MNXM3 + MNXM722719 → MNXM1 + MNXM9 + MNXM40333 + MNXM741173 | cytosol_8 | - | HLX50_04420 | -
MNXR191159_c8 | MNXM3 + MNXM727604 → MNXM40333 + MNXM1108073 | cytosol_8 | - | HLX50_07905 or HLX50_09220 or HLX50_19615 | -
MNXR103050_c8 | MNXM3 + MNXM734864 → MNXM1 + MNXM40333 + MNXM735771 | cytosol_8 | - | HLX50_19475 | -
MNXR146338_c8 | MNXM3 + MNXM741334 → H2O + MNXM729076 + MNXM286 | cytosol_8 | - | HLX50_02790 and HLX50_07755 | -
MNXR189852_c8 | H2O + MNXM3 + MNXM1103553 + MNXM58 → MNXM11 + MNXM9 + MNXM1103285 + MNXM1103086 | cytosol_8 | - | - | -
MNXR152999_c8 | MNXM741334 + MNXM1103086 → 2 MNXM1 + MNXM728294 + MNXM729076 + MNXM726339 | cytosol_8 | - | - | -
MNXR154696_c8 | MNXM741333 + MNXM1103086 → 2 MNXM1 + MNXM728294 + MNXM729075 + MNXM726339 | cytosol_8 | - | HLX50_04650 | -
MNXR104379_c8 | MNXM3 + MNXM602 → MNXM1 + MNXM40333 + MNXM1265 | cytosol_8 | - | (HLX50_09555 and HLX50_09560 and HLX50_09565) or (HLX50_09550 and HLX50_09555 and HLX50_09560 and HLX50_09565) | -
MNXR104886_c8 | MNXM3 + MNXM730135 → MNXM1 + MNXM728294 + MNXM256 | cytosol_8 | - | HLX50_24075 | -
MNXR152273_c8 | MNXM3 + MNXM59271 + MNXM1107410 → MNXM1 + MNXM9 + MNXM40333 + MNXM147329 | cytosol_8 | - | HLX50_22570 | -
MNXR105116_c8 | H2O + MNXM147329 → MNXM1105731 + MNXM1446 | cytosol_8 | - | HLX50_05895 or HLX50_08610 | -
MNXR102349_c8 | H2O + MNXM90512 → MNXM9 + MNXM4940 | cytosol_8 | - | HLX50_06915 or HLX50_20255 or HLX50_21140 | -
MNXR102547_c8_r | MNXM727604 → MNXM275 | cytosol_8 | - | HLX50_09790 | -
MNXR97932_c8 | MNXM275 → H2O + MNXM73 | cytosol_8 | - | HLX50_06460 | -
MNXR97932_c8_r | H2O + MNXM73 → MNXM275 | cytosol_8 | - | HLX50_12455 | -
MNXR102547_c8 | MNXM275 → MNXM727604 | cytosol_8 | - | HLX50_07905 or HLX50_09220 or HLX50_19615 | -
MNXR102347_c8 | H2O + MNXM90509 → MNXM9 + MNXM4939 | cytosol_8 | - | HLX50_22300 | -
MNXR151353_c8 | H2O + MNXM729216 → MNXM1105999 + MNXM731834 | cytosol_8 | - | HLX50_07205 or HLX50_08110 | -
MNXR146336_c8 | MNXM741333 + MNXM1102128 → H2O + MNXM729075 + MNXM572 | cytosol_8 | - | HLX50_21195 | -
MNXR95645_c8_r | MNXM728322 → MNXM737371 | cytosol_8 | - | HLX50_00235 or HLX50_16000 | -
MNXR95645_c8 | MNXM737371 → MNXM728322 | cytosol_8 | - | HLX50_15625 | -
MNXR96097_c8_r | MNXM1108206 → MNXM974 | cytosol_8 | - | - | -
MNXR96097_c8 | MNXM974 → MNXM1108206 | cytosol_8 | - | HLX50_21185 | -
MNXR100030_c8 | H2O + MNXM37 → MNXM729302 + MNXM741173 | cytosol_8 | - | HLX50_00735 | -
MNXR188137_c8 | H2O + MNXM37 + MNXM1104453 → MNXM11 + MNXM741173 + MNXM1104549 | cytosol_8 | - | HLX50_02090 or HLX50_20625 or HLX50_23965 | -
MNXR188249_c8 | MNXM37 + MNXM1408 → MNXM1 + MNXM741173 + MNXM1103365 + MNXM1422 | cytosol_8 | - | HLX50_09275 or HLX50_11095 | -
MNXR100813_c8 | MNXM1422 → H2O + MNXM1456 | cytosol_8 | - | HLX50_02100 or HLX50_21960 | -
MNXR95377_c8 | H2O + MNXM817 → MNXM26 + MNXM741175 | cytosol_8 | - | HLX50_02065 | -
MNXR102218_c8 | MNXM741175 → MNXM114 + MNXM729302 | cytosol_8 | - | HLX50_19225 | -
MNXR95024_c8 | H2O + MNXM759 → MNXM1802 + MNXM9 | cytosol_8 | - | - | -
MNXR190956_c8_r | H2O + MNXM1104783 → MNXM1103315 | cytosol_8 | - | HLX50_11385 or HLX50_12455 | -
MNXR190956_c8 | MNXM1103315 → H2O + MNXM1104783 | cytosol_8 | - | none (spontaneous) | -
MNXR188543_c8 | H2O + MNXM1103553 → MNXM1 + MNXM11 + MNXM1101285 | cytosol_8 | - | HLX50_04495 | -
MNXR146342_c8 | MNXM1103553 + MNXM741334 → H2O + MNXM729076 + MNXM344 | cytosol_8 | - | HLX50_07755 or (HLX50_02790 and HLX50_07755) | -
MNXR100099_c8 | H2O + MNXM1561 → MNXM1 + MNXM9 + MNXM1189 | cytosol_8 | - | none (spontaneous) | -
MNXR95767_c8_r | MNXM117 + MNXM733673 → H2O + MNXM584 | cytosol_8 | - | HLX50_10450 or HLX50_13375 or HLX50_14985 | -
MNXR95767_c8 | H2O + MNXM584 → MNXM117 + MNXM733673 | cytosol_8 | - | HLX50_23800 | -
MNXR153200_c8 | MNXM337 → MNXM737312 | cytosol_8 | - | HLX50_16180 | -
MNXR96711_c8 | MNXM337 → MNXM164 + MNXM23 | cytosol_8 | - | - | -
MNXR100566_c8 | MNXM164 + MNXM811 → MNXM11 + MNXM2195 | cytosol_8 | - | HLX50_00990 | -
MNXR100784_c8 | MNXM337 → MNXM799 | cytosol_8 | - | HLX50_01275 or (HLX50_01265 and HLX50_01275) | -
MNXR191964_c8 | H2O + MNXM799 → MNXM23 + MNXM1107702 | cytosol_8 | - | HLX50_01260 | -
MNXR100784_c8_r | MNXM799 → MNXM337 | cytosol_8 | - | HLX50_12195 | -
MNXR151858_c8 | MNXM732761 + MNXM1104529 → MNXM1 + MNXM1102128 + MNXM739668 | cytosol_8 | - | HLX50_00900 or HLX50_01910 or HLX50_12390 or HLX50_23620 | -
MNXR95958_c8 | MNXM696 → MNXM13 + H2O + MNXM741664 | cytosol_8 | - | - | -
MNXR104714_c8 | MNXM142 → MNXM729302 + MNXM159 | cytosol_8 | - | HLX50_22890 | -
MNXR159749_c8 | MNXM738702 + H2O → MNXM1093419 | cytosol_8 | - | - | -
MNXR159752_c8 | MNXM1093419 → MNXM1093420 | cytosol_8 | - | HLX50_23970 | -
MNXR159752_c8_r | MNXM1093420 → MNXM1093419 | cytosol_8 | - | HLX50_19485 or HLX50_21900 | -
MNXR104313_c8 | MNXM738702 + MNXM732923 → MNXM5 + MNXM741486 + MNXM1105732 | cytosol_8 | - | HLX50_15625 | -
MNXR99854_c8 | MNXM726234 + MNXM66 → MNXM740692 + MNXM1103432 | cytosol_8 | - | HLX50_22365 | -
MNXR99856_c8 | MNXM162426 + MNXM66 → MNXM740692 + MNXM91053 | cytosol_8 | - | HLX50_20660 | -
MNXR99859_c8 | MNXM89949 + MNXM66 → MNXM740692 + MNXM91047 | cytosol_8 | - | HLX50_22460 | -
MNXR95564_c8 | MNXM89949 + MNXM91047 → MNXM740692 + MNXM90510 | cytosol_8 | - | - | -
MNXR145988_c8 | MNXM66 + MNXM1104403 → MNXM1 + MNXM1103302 + MNXM734044 | cytosol_8 | - | HLX50_23350 | -
MNXR145980_c8 | H2O + MNXM734044 → MNXM734041 + MNXM9 | cytosol_8 | - | HLX50_22250 | -
MNXR101275_c8 | MNXM509 + MNXM731835 → MNXM23 + MNXM223 | cytosol_8 | - | HLX50_11725 | -
MNXR189904_c8 | 2 MNXM1102072 + MNXM414 → MNXM1 + 2 MNXM1102167 + MNXM739346 | cytosol_8 | - | HLX50_02450 | -
MNXR100692_c8 | MNXM392 → MNXM475 | cytosol_8 | - | HLX50_03115 or HLX50_06445 | -
MNXR100692_c8_r | MNXM475 → MNXM392 | cytosol_8 | - | - | -
MNXR145901_c8 | MNXM732166 + MNXM733031 → MNXM1104823 + MNXM732761 | cytosol_8 | - | HLX50_02260 or HLX50_04900 or HLX50_09660 or HLX50_10250 or HLX50_11825 or HLX50_19780 | -
MNXR145907_c8 | MNXM741333 + MNXM1104555 → 2 MNXM1 + MNXM1103458 + MNXM729075 + MNXM726339 | cytosol_8 | - | HLX50_12485 or HLX50_17040 | -
MNXR152864_c8 | MNXM418 + MNXM1094289 → MNXM26 + MNXM732925 | cytosol_8 | - | HLX50_19265 | -
MNXR95853_c8 | MNXM916 → H2O + MNXM911 | cytosol_8 | - | HLX50_20675 | -
MNXR188545_c8 | H2O + MNXM1103718 → MNXM1 + MNXM11 + MNXM1103302 | cytosol_8 | - | HLX50_22355 | -
MNXR146346_c8 | MNXM741334 + MNXM1103718 → H2O + MNXM729076 + MNXM360 | cytosol_8 | - | - | -
MNXR188547_c8 | H2O + MNXM1101474 → MNXM1 + MNXM11 + MNXM1104823 | cytosol_8 | - | HLX50_21840 or (HLX50_21835 and HLX50_21840) | -
MNXR146350_c8 | MNXM741334 + MNXM1101474 → H2O + MNXM729076 + MNXM452 | cytosol_8 | - | HLX50_21260 and HLX50_21270 | -
MNXR163238_c8 | MNXM731056 + MNXM1101474 → MNXM1 + MNXM1102128 + MNXM1103932 | cytosol_8 | - | HLX50_07360 or HLX50_22685 | -
MNXR154590_c8_r | MNXM738834 → MNXM1092555 | cytosol_8 | - | HLX50_06125 | -
MNXR104384_c8 | H2O + MNXM820 → MNXM25 + MNXM1 + MNXM729302 + MNXM159 | cytosol_8 | - | HLX50_19265 | -
MNXR145622_c8_r | MNXM1104204 → H2O + MNXM1792 | cytosol_8 | - | none (spontaneous) | -
MNXR145622_c8 | H2O + MNXM1792 → MNXM1104204 | cytosol_8 | - | HLX50_01290 or HLX50_08010 or HLX50_10135 or HLX50_22590 | -
MNXR138199_c8 | MNXM5750 + MNXM731954 → MNXM1108006 + MNXM11551 | cytosol_8 | - | HLX50_07980 | -
MNXR138199_c8_r | MNXM1108006 + MNXM11551 → MNXM5750 + MNXM731954 | cytosol_8 | - | HLX50_04630 | -
MNXR101273_c8 | MNXM232 + MNXM731835 → MNXM23 + MNXM191 | cytosol_8 | - | HLX50_12675 | -
MNXR192055_c8_r | H2O + MNXM1104633 → MNXM1106166 | cytosol_8 | - | none (spontaneous) | -
MNXR192055_c8 | MNXM1106166 → H2O + MNXM1104633 | cytosol_8 | - | HLX50_12575 | -
MNXR104083_c8_r | MNXM186 → MNXM145 | cytosol_8 | - | HLX50_21665 | -
MNXR104083_c8 | MNXM145 → MNXM186 | cytosol_8 | - | HLX50_19615 | -
MNXR189850_c8_r | MNXM145 → MNXM1104056 | cytosol_8 | - | HLX50_04245 | -
MNXR151535_c8 | MNXM730763 → MNXM739945 + MNXM735090 | cytosol_8 | - | HLX50_21350 | -
MNXR99850_c8_r | MNXM405 → MNXM1453 | cytosol_8 | - | HLX50_07370 | -
MNXR191571_c8_r | MNXM89661 → MNXM1107753 | cytosol_8 | - | HLX50_19485 | -
MNXR191427_c8_r | MNXM89661 → H2O + MNXM1092518 | cytosol_8 | - | HLX50_03910 or HLX50_09100 | -
MNXR154367_c8_r | H2O + MNXM1092518 → MNXM1107753 | cytosol_8 | - | - | -
MNXR95828_c8 | H2O + MNXM683 → MNXM29 + MNXM738068 | cytosol_8 | - | HLX50_07235 or HLX50_22625 | -
MNXR146753_c8_r | MNXM1105810 → MNXM1137670 | cytosol_8 | - | - | -
MNXR99103_c8 | H2O + MNXM89949 → MNXM1 + MNXM1107900 + MNXM740692 | cytosol_8 | - | HLX50_06460 | -
MNXR99093_c8 | H2O + MNXM162426 → MNXM1 + MNXM1107981 + MNXM740692 | cytosol_8 | - | HLX50_06460 | -
MNXR188639_c8_r | MNXM1104065 → MNXM1104944 | cytosol_8 | - | - | -
MNXR188639_c8 | MNXM1104944 → MNXM1104065 | cytosol_8 | - | HLX50_07905 or HLX50_09220 or HLX50_19615 | -
MNXR104300_c8 | H2O + MNXM729177 → MNXM25 + MNXM644 | cytosol_8 | - | HLX50_09550 and HLX50_09555 and HLX50_09560 and HLX50_09565 | -
MNXR97143_c8 | MNXM644 → MNXM529 | cytosol_8 | - | HLX50_20115 | -
MNXR97143_c8_r | MNXM529 → MNXM644 | cytosol_8 | - | HLX50_16225 | -
MNXR146101_c8_r | MNXM732594 → MNXM1108138 | cytosol_8 | - | HLX50_08670 | -
MNXR146182_c8_r | MNXM732487 + MNXM1108138 → MNXM9 + MNXM935 | cytosol_8 | - | HLX50_20300 | -
MNXR145040_c8 | MNXM1107695 → H2O + MNXM854 | cytosol_8 | - | - | -
MNXR104362_c8 | H2O + MNXM1757 → MNXM25 + MNXM741173 | cytosol_8 | - | HLX50_02140 | -
MNXR188549_c8 | H2O + MNXM1103428 → MNXM1 + MNXM11 + MNXM1101868 | cytosol_8 | - | - | -
MNXR188527_c8 | H2O + MNXM1101868 → MNXM9 + MNXM1103335 | cytosol_8 | - | HLX50_10805 or HLX50_19660 | -
MNXR145590_c8 | MNXM741334 + MNXM1106045 → H2O + MNXM729076 + MNXM738804 | cytosol_8 | - | HLX50_07645 or HLX50_23420 | -
MNXR151715_c8 | MNXM741334 + MNXM2245 → H2O + MNXM729076 + MNXM738804 | cytosol_8 | - | none (spontaneous) | -
MNXR95529_c8 | H2O + MNXM328 → MNXM729302 + MNXM1243 | cytosol_8 | - | HLX50_20565 | -
MNXR153432_c8_r | H2O + MNXM1106007 → MNXM1104724 | cytosol_8 | - | HLX50_09930 or HLX50_22870 | -
MNXR153432_c8 | MNXM1104724 → H2O + MNXM1106007 | cytosol_8 | - | HLX50_09930 or HLX50_22870 | -
MNXR162535_c8_r | H2O + MNXM1106007 → MNXM4930 | cytosol_8 | - | HLX50_10105 | -
MNXR104834_c8 | MNXM2125 → MNXM29 + MNXM75 | cytosol_8 | - | HLX50_04560 or HLX50_05365 or HLX50_21895 or (HLX50_05365 and HLX50_21895) or (HLX50_04560 and HLX50_05365 and HLX50_21895) or (HLX50_04770 and HLX50_04775 and HLX50_05365) or (HLX50_04770 and HLX50_04775 and HLX50_05365 and HLX50_21895) | -
MNXR195383_c8 | MNXM664 → MNXM1137654 | cytosol_8 | - | HLX50_03825 | -
MNXR188247_c8_r | MNXM1104518 → H2O + MNXM1101868 | cytosol_8 | - | HLX50_01095 | -
MNXR95880_c8 | H2O + MNXM147482 → 2 MNXM1 + MNXM1107900 + MNXM9 | cytosol_8 | - | HLX50_19220 | -
MNXR95878_c8 | H2O + MNXM147614 → 2 MNXM1 + MNXM1107981 + MNXM9 | cytosol_8 | - | HLX50_20255 | -
MNXR95876_c8 | H2O + MNXM147470 → 2 MNXM1 + MNXM402 + MNXM9 | cytosol_8 | - | (HLX50_00165 and HLX50_20255) or (HLX50_06760 and HLX50_20255) or (HLX50_20255 and HLX50_22725) | -
MNXR152157_c8 | MNXM727501 + 2 MNXM730514 → 2 MNXM1 + MNXM270 + 2 MNXM726711 + 2 MNXM90827 | cytosol_8 | - | HLX50_24825 | -
MNXR104255_c8 | MNXM727501 + 2 MNXM146231 → 4 MNXM1 + MNXM270 + 2 MNXM726711 + 2 MNXM145924 | cytosol_8 | - | HLX50_22460 | -
MNXR156110_c8_r | H2O + MNXM1094261 → MNXM1091791 | cytosol_8 | - | HLX50_09930 or HLX50_22870 | -
MNXR156110_c8 | MNXM1091791 → H2O + MNXM1094261 | cytosol_8 | - | HLX50_09930 or HLX50_22870 | -
MNXR156109_c8_r | H2O + MNXM1093124 → MNXM1091795 | cytosol_8 | - | HLX50_09930 or HLX50_22870 | -
MNXR156109_c8 | MNXM1091795 → H2O + MNXM1093124 | cytosol_8 | - | HLX50_09930 or HLX50_22870 | -
MNXR156108_c8_r | H2O + MNXM1093301 → MNXM1091806 | cytosol_8 | - | HLX50_09930 or HLX50_22870 | -
MNXR156108_c8 | MNXM1091806 → H2O + MNXM1093301 | cytosol_8 | - | HLX50_09930 or HLX50_22870 | -
MNXR156107_c8_r | H2O + MNXM1093135 → MNXM1091800 | cytosol_8 | - | HLX50_09930 or HLX50_22870 | -
MNXR156107_c8 | MNXM1091800 → H2O + MNXM1093135 | cytosol_8 | - | HLX50_09930 or HLX50_22870 | -
MNXR156106_c8_r | H2O + MNXM1094073 → MNXM1091835 | cytosol_8 | - | HLX50_09930 or HLX50_22870 | -
MNXR156106_c8 | MNXM1091835 → H2O + MNXM1094073 | cytosol_8 | - | HLX50_09930 or HLX50_22870 | -
MNXR156105_c8_r | H2O + MNXM1094272 → MNXM1091773 | cytosol_8 | - | HLX50_09930 or HLX50_22870 | -
MNXR156105_c8 | MNXM1091773 → H2O + MNXM1094272 | cytosol_8 | - | HLX50_09930 or HLX50_22870 | -
MNXR156104_c8_r | H2O + MNXM1093137 → MNXM1091801 | cytosol_8 | - | HLX50_09930 or HLX50_22870 | -
MNXR156104_c8 | MNXM1091801 → H2O + MNXM1093137 | cytosol_8 | - | HLX50_09930 or HLX50_22870 | -
MNXR156101_c8_r | H2O + MNXM1094269 → MNXM1091845 | cytosol_8 | - | HLX50_09930 or HLX50_22870 | -
MNXR156101_c8 | MNXM1091845 → H2O + MNXM1094269 | cytosol_8 | - | HLX50_09930 or HLX50_22870 | -
MNXR156100_c8_r | H2O + MNXM1093111 → MNXM1091799 | cytosol_8 | - | HLX50_09930 or HLX50_22870 | -
MNXR156100_c8 | MNXM1091799 → H2O + MNXM1093111 | cytosol_8 | - | HLX50_09930 or HLX50_22870 | -
MNXR156099_c8_r | H2O + MNXM1094429 → MNXM1091847 | cytosol_8 | - | HLX50_09930 or HLX50_22870 | -
MNXR156099_c8 | MNXM1091847 → H2O + MNXM1094429 | cytosol_8 | - | HLX50_09930 or HLX50_22870 | -
MNXR156102_c8_r | H2O + MNXM1092825 → MNXM1091778 | cytosol_8 | - | HLX50_09930 or HLX50_22870 | -
MNXR156102_c8 | MNXM1091778 → H2O + MNXM1092825 | cytosol_8 | - | HLX50_09930 or HLX50_22870 | -
MNXR156098_c8_r | MNXM1091757 → H2O + MNXM1091951 | cytosol_8 | - | HLX50_09930 or HLX50_22870 | -
MNXR156097_c8_r | MNXM1091758 → H2O + MNXM1091994 | cytosol_8 | - | HLX50_09930 or HLX50_22870 | -
MNXR156095_c8_r | MNXM1091834 → H2O + MNXM1094025 | cytosol_8 | - | HLX50_09930 or HLX50_22870 | -
MNXR156093_c8_r | MNXM1091827 → H2O + MNXM1093996 | cytosol_8 | - | HLX50_09930 or HLX50_22870 | -
MNXR156091_c8_r | MNXM1091830 → H2O + MNXM1094012 | cytosol_8 | - | HLX50_09930 or HLX50_22870 | -
MNXR156096_c8_r | MNXM1091825 → H2O + MNXM1093698 | cytosol_8 | - | HLX50_09930 or HLX50_22870 | -
MNXR156094_c8_r | MNXM1091828 → H2O + MNXM1094000 | cytosol_8 | - | HLX50_09930 or HLX50_22870 | -
MNXR156092_c8_r | MNXM1091831 → H2O + MNXM1094014 | cytosol_8 | - | HLX50_09930 or HLX50_22870 | -
MNXR156090_c8_r | MNXM1091826 → H2O + MNXM1093833 | cytosol_8 | - | HLX50_09930 or HLX50_22870 | -
MNXR103156_c8 | MNXM1489 → MNXM1455 | cytosol_8 | - | HLX50_11705 | -
MNXR156089_c8_r | MNXM1091809 → H2O + MNXM1093436 | cytosol_8 | - | HLX50_09930 or HLX50_22870 | -
MNXR147607_c8_r | MNXM1108542 → MNXM1 + H2O + MNXM748 | cytosol_8 | - | HLX50_09325 or HLX50_09790 | -
MNXR96524_c8 | H2O + MNXM148172 → MNXM1 + MNXM4772 | cytosol_8 | - | HLX50_08505 or (HLX50_01620 and HLX50_08500 and HLX50_08505) | -